# Triacylglycerol metabolism TG(12:0/12:0/29:0) (PW007815)

Organism: Saccharomyces cerevisiae S288C
Source: YMDB

## Reactions of these enzymes among the pathway's metabolites
1. DG(12:0/12:0/0:0) + Cytidine triphosphate => PA(12:0/12:0) + Hydrogen Ion + CDP; enzyme: CTP-dependent diacylglycerol kinase 1 (DGK1)
2. PA(12:0/12:0) + Water => DG(12:0/12:0/0:0) + Phosphate; enzyme: Phosphatidic acid phosphohydrolase 1 (PAH1)
3. DG(12:0/12:0/0:0) + water => hydron + Palmitic acid + MG(29:0/0:0/0:0); enzyme: Lipase 3 (TGL3)
4. MG(29:0/0:0/0:0) + water => Palmitic acid + hydron + Glycerol; enzyme: Monoglyceride lipase (YJU3)

## Proteins
Diacylglycerol O-acyltransferase 1 (DGA1, YOR245C, Q08650); Probable 1-acyl-sn-glycerol-3-phosphate acyltransferase (SLC1, YDL052C, P33333); Glycerol-3-phosphate O-acyltransferase 1 (GPT1, YBL011W, P32784); Glycerol-3-phosphate O-acyltransferase 2 (GPT2, YKR067W, P36148); Lysophospholipid acyltransferase (ALE1, YOR175C, Q08548); CTP-dependent diacylglycerol kinase 1 (DGK1, YOR311C, Q12382); Sterol esterase TGL1 (TGL1, YKL140W, P34163); Lipase 2 (TGL2, YDR058C, P54857); Lipase 3 (TGL3, YMR313C, P40308); Lipase 5 (TGL5, YOR081C, Q12043); Lipase 4 (TGL4, YKR089C, P36165); Monoglyceride lipase (YJU3, YKL094W, P28321); Phosphatidic acid phosphohydrolase 1 (PAH1, YMR165C, P32567); Lysophosphatidic acid:oleoyl-CoA acyltransferase 1 (LOA1, YPR139C, Q06508)

## Metabolites
Coenzyme A; CDP; Palmitic acid; Glycerol 3-phosphate; Cytidine triphosphate; Glycerol; cerotic acid; hydron; water; phosphate; PA(16:0/16:1(9Z)); DG(12:0/12:0/0:0); LPA(12:0/0:0); MG(29:0/0:0/0:0); PA(12:0/12:0); TG(12:0/12:0/29:0)